AGORA2 Acinetobacter lwoffii NCTC 5866: Transport, periplasmatic (part 1 of 2)
Organism: Acinetobacter lwoffii NCTC 5866
263 reactions.

- 4-Aminobutanoate [extracellular space] ⇌ 4-Aminobutanoate [periplasm]. 4-Aminobutanoate diffusion extracellular to periplasm, no gene assigned.
- 4-Aminobutanoate [periplasm] + H+ [periplasm] ⇌ 4-Aminobutanoate [cytosol] + H+ [cytosol]. Transport of 4-Aminobutyrate  via Proton Symport, Reversible, periplasmatic, no gene assigned.
- 4-hydroxyphenylacetate [extracellular space] ⇌ 4-hydroxyphenylacetate [periplasm]. 4-hydroxyphenylacetate diffusion extracellular to periplasm, no gene assigned.
- 4-hydroxyphenylacetate [periplasm] + H+ [periplasm] ⇌ 4-hydroxyphenylacetate [cytosol] + H+ [cytosol]. hydroxyphenylacetate transport in via proton symporter, periplasmatic, no gene assigned.
- 7-Aminoclonazepam [extracellular space] ⇌ 7-Aminoclonazepam [periplasm]. 7-Aminoclonazepam diffusion extracellular to periplasm, no gene assigned.
- 7-Aminoclonazepam [periplasm] ⇌ 7-Aminoclonazepam [cytosol]. 7-Aminoclonazepam transport, reversible, hypothetical reaction, periplasmatic, no gene assigned.
- Acetoacetate [extracellular space] ⇌ Acetoacetate [periplasm]. acetoacetate diffusion extracellular to periplasm, no gene assigned.
- Acetoacetate [periplasm] + H+ [periplasm] ⇌ Acetoacetate [cytosol] + H+ [cytosol]. Acetoacetate Transport via Proton Symport, periplasmatic, no gene assigned.
- Acetaldehyde [extracellular space] ⇌ Acetaldehyde [periplasm]. acetaldehyde diffusion extracellular to periplasm, no gene assigned.
- Acetaldehyde [periplasm] ⇌ Acetaldehyde [cytosol]. Acetaldehyde Reversible Transport, periplasmatic, no gene assigned.
- N-acetyl-D-glucosamine [extracellular space] ⇌ N-acetyl-D-glucosamine [periplasm]. N-acetyl-D-glucosamine diffusion extracellular to periplasm, no gene assigned.
- N-acetyl-D-glucosamine [periplasm] + Phosphoenolpyruvate [cytosol] → N-acetyl-D-glucosamine 6-phosphate(2-) [cytosol] + Pyruvate [cytosol]. N-Acetyl-D-glucosamine transport via PEP:Pyr PTS, periplasmatic, no gene assigned.
- Acetate [extracellular space] ⇌ Acetate [periplasm]. acetate diffusion extracellular to periplasm, no gene assigned.
- Acetate [periplasm] ⇌ Acetate [cytosol]. acetate transporter, periplasmatic, no gene assigned.
- Adenine [extracellular space] ⇌ Adenine [periplasm]. Adenine diffusion extracellular to periplasm, no gene assigned.
- L-alanyl-L-aspartate [extracellular space] ⇌ L-alanyl-L-aspartate [periplasm]. L-alanyl-L-aspartate diffusion extracellular to periplasm, no gene assigned.
- L-alanyl-L-aspartate [periplasm] + ATP [cytosol] + H2O [cytosol] → ADP [cytosol] + L-alanyl-L-aspartate [cytosol] + H+ [cytosol] + phosphate [cytosol]. L-alanyl-L-aspartate transport via ABC system, periplasmatic, no gene assigned.
- L-alanyl-L-glutamine [extracellular space] ⇌ L-alanyl-L-glutamine [periplasm]. L-alanyl-L-glutamine diffusion extracellular to periplasm, no gene assigned.
- L-alanyl-L-glutamine [periplasm] + ATP [cytosol] + H2O [cytosol] → ADP [cytosol] + L-alanyl-L-glutamine [cytosol] + H+ [cytosol] + phosphate [cytosol]. L-alanyl-L-glutamine transport via ABC system, periplasmatic, no gene assigned.
- L-alanyl-L-glutamate [extracellular space] ⇌ L-alanyl-L-glutamate [periplasm]. L-alanyl-L-glutamate diffusion extracellular to periplasm, no gene assigned.
- L-alanyl-L-glutamate [periplasm] + ATP [cytosol] + H2O [cytosol] → ADP [cytosol] + L-alanyl-L-glutamate [cytosol] + H+ [cytosol] + phosphate [cytosol]. L-alanyl-L-glutamate transport via ABC system, periplasmatic, no gene assigned.
- L-alanylglycine [extracellular space] ⇌ L-alanylglycine [periplasm]. L-alanylglycine diffusion extracellular to periplasm, no gene assigned.
- L-alanylglycine [periplasm] + ATP [cytosol] + H2O [cytosol] → ADP [cytosol] + L-alanylglycine [cytosol] + H+ [cytosol] + phosphate [cytosol]. L-alanylglycine transport via ABC system, periplasmatic, no gene assigned.
- L-alanyl-L-histidine [extracellular space] ⇌ L-alanyl-L-histidine [periplasm]. L-alanyl-L-histidine diffusion extracellular to periplasm, no gene assigned.
- L-alanyl-L-histidine [periplasm] + ATP [cytosol] + H2O [cytosol] → ADP [cytosol] + L-alanyl-L-histidine [cytosol] + H+ [cytosol] + phosphate [cytosol]. L-alanyl-L-histidine transport via ABC system, periplasmatic, no gene assigned.
- L-alanyl-L-leucine [extracellular space] ⇌ L-alanyl-L-leucine [periplasm]. L-alanyl-L-leucine diffusion extracellular to periplasm, no gene assigned.
- L-alanyl-L-leucine [periplasm] + ATP [cytosol] + H2O [cytosol] → ADP [cytosol] + L-alanyl-L-leucine [cytosol] + H+ [cytosol] + phosphate [cytosol]. L-alanyl-L-leucine transport via ABC system, periplasmatic, no gene assigned.
- L-alanyl-L-threonine [extracellular space] ⇌ L-alanyl-L-threonine [periplasm]. L-alanyl-L-threonine diffusion extracellular to periplasm, no gene assigned.
- L-alanyl-L-threonine [periplasm] + ATP [cytosol] + H2O [cytosol] → ADP [cytosol] + L-alanyl-L-threonine [cytosol] + H+ [cytosol] + phosphate [cytosol]. L-alanyl-L-threonine transport via ABC system, periplasmatic, no gene assigned.
- D-alanine [extracellular space] ⇌ D-alanine [periplasm]. D-alanine diffusion extracellular to periplasm, no gene assigned.
- D-alanine [periplasm] + H+ [periplasm] ⇌ D-alanine [cytosol] + H+ [cytosol]. D-Alanine Transport via Proton Symport, periplasmatic, no gene assigned.
- L-alanine [extracellular space] ⇌ L-alanine [periplasm]. L-alanine diffusion extracellular to periplasm, no gene assigned.
- L-alanine [periplasm] ⇌ L-alanine [cytosol]. Transport of Alanine via Pat4, periplasmatic, no gene assigned.
- L-alanine [periplasm] + H+ [periplasm] → L-alanine [cytosol] + H+ [cytosol]. L-alanine transport in via proton symport, periplasmatic, no gene assigned.
- L-alanine [periplasm] + Sodium [periplasm] → L-alanine [cytosol] + Sodium [cytosol]. Alanine-Sodium Symporter, periplasmatic, no gene assigned.
- 7-Amino Nitrozepam [extracellular space] ⇌ 7-Amino Nitrozepam [periplasm]. 7-Amino Nitrozepam diffusion extracellular to periplasm, no gene assigned.
- 7-Amino Nitrozepam [periplasm] ⇌ 7-Amino Nitrozepam [cytosol]. 7-Amino Nitrozepam transport, reversible, hypothetical reaction, periplasmatic, no gene assigned.
- Arbutin [extracellular space] ⇌ Arbutin [periplasm]. Arbutin diffusion extracellular to periplasm, no gene assigned.
- Arbutin [periplasm] + Phosphoenolpyruvate [cytosol] → Arbutin 6-phosphate [cytosol] + Pyruvate [cytosol]. arbutin transport via PEP:Pyr PTS, periplasmatic, no gene assigned.
- L-arginine [extracellular space] ⇌ L-arginine [periplasm]. L-arginine diffusion extracellular to periplasm, no gene assigned.
- L-arginine [periplasm] + H+ [periplasm] ⇌ L-arginine [cytosol] + H+ [cytosol]. L-arganine reversible transport via proton symport, periplasmatic, no gene assigned.
- L-aspartate [extracellular space] ⇌ L-aspartate [periplasm]. L-aspartate diffusion extracellular to periplasm, no gene assigned.
- L-aspartate [periplasm] + 2 H+ [periplasm] → L-aspartate [cytosol] + 2 H+ [cytosol]. Aspartate transport via proton symport (2 H) irreversible, periplasmatic, no gene assigned.
- L-aspartate [periplasm] + H+ [periplasm] ⇌ L-aspartate [cytosol] + H+ [cytosol]. L-aspartate reversible transport via proton symport, periplasmatic, no gene assigned.
- butanesulfonate [extracellular space] ⇌ butanesulfonate [periplasm]. butanesulfonate diffusion extracellular to periplasm, no gene assigned.
- ATP [cytosol] + butanesulfonate [periplasm] + H2O [cytosol] → ADP [cytosol] + butanesulfonate [cytosol] + H+ [cytosol] + phosphate [cytosol]. butanesulfonate transport via ABC system, periplasmatic, no gene assigned.
- Butyrate [extracellular space] ⇌ Butyrate [periplasm]. butyrate diffusion extracellular to periplasm, no gene assigned.
- Butyrate [periplasm] + H+ [periplasm] ⇌ Butyrate [cytosol] + H+ [cytosol]. Butyrate Transport via Proton Symport, Reversible, periplasmatic, no gene assigned.
- calcium(2+) [extracellular space] ⇌ calcium(2+) [periplasm]. calcium(2+) diffusion extracellular to periplasm (EC 3.6.3.8), no gene assigned.
- calcium(2+) [periplasm] + H+ [cytosol] → calcium(2+) [cytosol] + H+ [periplasm]. Calcium transport via proton antiport, irreversible, periplasmatic, no gene assigned.
- ATP [cytosol] + Cadmium [cytosol] + H2O [cytosol] → ADP [cytosol] + Cadmium [periplasm] + H+ [cytosol] + phosphate [cytosol]. cadmium transport out via ABC system, periplasmatic, no gene assigned.
- Cadmium [cytosol] + H+ [periplasm] + potassium [periplasm] ⇌ Cadmium [periplasm] + H+ [cytosol] + potassium [cytosol]. cadmium transport out via antiport, reversible, periplasmatic, no gene assigned.
- Cadmium [extracellular space] ⇌ Cadmium [periplasm]. Cadmium diffusion extracellular to periplasm, no gene assigned.
- potassium [periplasm] ⇌ potassium [cytosol]. potassium transport via uniport reversible (facilitated diffusion), periplasmatic, no gene assigned.
- H+ [periplasm] + potassium [cytosol] → H+ [cytosol] + potassium [periplasm]. potassium proton antiporter irreversible, periplasmatic, no gene assigned.
- potassium [extracellular space] ⇌ potassium [periplasm]. potassium diffusion extracellular to periplasm, no gene assigned.
- H+ [periplasm] + potassium [periplasm] + Zinc [cytosol] ⇌ H+ [cytosol] + potassium [cytosol] + Zinc [periplasm]. ZN2t4, periplasmatic, no gene assigned.
- Zinc [extracellular space] ⇌ Zinc [periplasm]. Zinc diffusion extracellular to periplasm, no gene assigned.
- ATP [cytosol] + H2O [cytosol] + Zinc [periplasm] → ADP [cytosol] + H+ [cytosol] + phosphate [cytosol] + Zinc [cytosol]. zinc transport via ABC system, periplasmatic (EC 3.6.3.5), no gene assigned.
- L-cysteinylglycine [extracellular space] ⇌ L-cysteinylglycine [periplasm]. L-cysteinylglycine diffusion extracellular to periplasm, no gene assigned.
- ATP [cytosol] + L-cysteinylglycine [periplasm] + H2O [cytosol] → ADP [cytosol] + L-cysteinylglycine [cytosol] + H+ [cytosol] + phosphate [cytosol]. L-cysteinylglycine transport via ABC system, periplasmatic, no gene assigned.
- Chloramphenicol [extracellular space] ⇌ Chloramphenicol [periplasm]. Chloramphenicol diffusion extracellular to periplasm, no gene assigned.
- Chloramphenicol [periplasm] ⇌ Chloramphenicol [cytosol]. Chloramphenicol transport, reversible, hypothetical reaction, periplasmatic, no gene assigned.
- Choline [extracellular space] ⇌ Choline [periplasm]. Choline diffusion extracellular to periplasm, no gene assigned.
- Choline [periplasm] + H+ [periplasm] ⇌ Choline [cytosol] + H+ [cytosol]. choline transport via proton symport, reversible, periplasmatic, no gene assigned.
- Citrate [extracellular space] ⇌ Citrate [periplasm]. Citrate diffusion extracellular to periplasm, no gene assigned.
- Citrate [periplasm] + H+ [periplasm] → Citrate [cytosol] + H+ [cytosol]. citrate transport in via proton symport, periplasmatic, no gene assigned.
- Chloride [extracellular space] ⇌ Chloride [periplasm]. Chloride diffusion extracellular to periplasm, no gene assigned.
- Chloride [periplasm] ⇌ Chloride [cytosol]. Major Facilitator(MFS) TCDB:2.A.1.14.6, periplasmatic, no gene assigned.
- CO2 [extracellular space] ⇌ CO2 [periplasm]. carbon dioxide diffusion extracellular to periplasm, no gene assigned.
- CO2 [periplasm] ⇌ CO2 [cytosol]. CO2 Transporter via Diffusion, periplasmatic, no gene assigned.
- Co2+ [extracellular space] ⇌ Co2+ [periplasm]. Co2+ diffusion extracellular to periplasm, no gene assigned.
- Co2+ [cytosol] ⇌ Co2+ [periplasm]. cobalt transport in/out via permease (no H+), periplasmatic, no gene assigned.
- Cu2+ [extracellular space] ⇌ Cu2+ [periplasm]. Cu2+ diffusion extracellular to periplasm, no gene assigned.
- ATP [cytosol] + Cu2+ [periplasm] + H2O [cytosol] → ADP [cytosol] + Cu2+ [cytosol] + H+ [cytosol] + phosphate [cytosol]. Copper transport via ABC system, periplasmatic, no gene assigned.
- ATP [cytosol] + Cu2+ [cytosol] + H2O [cytosol] → ADP [cytosol] + Cu2+ [periplasm] + H+ [cytosol] + phosphate [cytosol]. Copper export via ATPase, periplasmatic, no gene assigned.
- Clonazepam [extracellular space] ⇌ Clonazepam [periplasm]. Clonazepam diffusion extracellular to periplasm, no gene assigned.
- Clonazepam [periplasm] ⇌ Clonazepam [cytosol]. Clonazepam transport, reversible, hypothetical reaction, periplasmatic, no gene assigned.
- 2,3-dihydroxicinnamic acid [extracellular space] ⇌ 2,3-dihydroxicinnamic acid [periplasm]. 2,3-dihydroxicinnamic acid diffusion extracellular to periplasm, no gene assigned.
- 2,3-dihydroxicinnamic acid [periplasm] + H+ [periplasm] ⇌ 2,3-dihydroxicinnamic acid [cytosol] + H+ [cytosol]. 2,3-dihydroxicinnamic acid transport in via proton symport reversible, periplasmatic, no gene assigned.
- 3-(2,3-Dihydroxyphenyl)propanoate [extracellular space] ⇌ 3-(2,3-Dihydroxyphenyl)propanoate [periplasm]. 3-(2,3-Dihydroxyphenyl)propanoate diffusion extracellular to periplasm, no gene assigned.
- 3-(2,3-Dihydroxyphenyl)propanoate [periplasm] + H+ [periplasm] ⇌ 3-(2,3-Dihydroxyphenyl)propanoate [cytosol] + H+ [cytosol]. 3-(2,3-Dihydroxyphenyl)propanoate transport in via proton symport reversible, periplasmatic, no gene assigned.
- ethanesulfonate [extracellular space] ⇌ ethanesulfonate [periplasm]. ethanesulfonate diffusion extracellular to periplasm, no gene assigned.
- ATP [cytosol] + ethanesulfonate [periplasm] + H2O [cytosol] → ADP [cytosol] + ethanesulfonate [cytosol] + H+ [cytosol] + phosphate [cytosol]. ethanesulfonate transport via ABC system, periplasmatic, no gene assigned.
- Ethanol [extracellular space] ⇌ Ethanol [periplasm]. ethanol diffusion extracellular to periplasm, no gene assigned.
- Ethanol [periplasm] + H+ [periplasm] ⇌ Ethanol [cytosol] + H+ [cytosol]. ethanol reversible transport via proton symport, periplasmatic, no gene assigned.
- Fe2+ [extracellular space] ⇌ Fe2+ [periplasm]. Fe2+ diffusion extracellular to periplasm, no gene assigned.
- ATP [cytosol] + Fe2+ [periplasm] + H2O [cytosol] → ADP [cytosol] + Fe2+ [cytosol] + H+ [cytosol] + phosphate [cytosol]. iron (II) transport via ABC system, periplasmatic, no gene assigned.
- Fe3+ [extracellular space] ⇌ Fe3+ [periplasm]. Fe3+ diffusion extracellular to periplasm, no gene assigned.
- ATP [cytosol] + Fe3+ [periplasm] + H2O [cytosol] → ADP [cytosol] + Fe3+ [cytosol] + H+ [cytosol] + phosphate [cytosol]. iron (III) transport via ABC system, periplasmatic (EC 3.6.3.30), no gene assigned.
- D-Fructose [extracellular space] ⇌ D-Fructose [periplasm]. D-Fructose diffusion extracellular to periplasm, no gene assigned.
- D-Fructose [periplasm] + Phosphoenolpyruvate [cytosol] → D-Fructose 1-phosphate [cytosol] + Pyruvate [cytosol]. D-fructose transport via PEP:Pyr PTS, periplasmatic, no gene assigned.
- Fumarate [extracellular space] ⇌ Fumarate [periplasm]. Fumarate diffusion extracellular to periplasm, no gene assigned.
- Fumarate [periplasm] + 2 H+ [periplasm] → Fumarate [cytosol] + 2 H+ [cytosol]. Fumarate transport via proton symport (2 H), periplasmatic, no gene assigned.
- galactitol [extracellular space] ⇌ galactitol [periplasm]. galactitol diffusion extracellular to periplasm, no gene assigned.
- galactitol [periplasm] + Phosphoenolpyruvate [cytosol] → Galactitol 1-phosphate [cytosol] + Pyruvate [cytosol]. Galactitol transport via PEP:Pyr PTS, periplasmatic, no gene assigned.
- D-Glucosamine [extracellular space] ⇌ D-Glucosamine [periplasm]. D-Glucosamine diffusion extracellular to periplasm, no gene assigned.
- D-Glucosamine [periplasm] + Phosphoenolpyruvate [cytosol] → D-Glucosamine 6-phosphate [cytosol] + Pyruvate [cytosol]. D-glucosamine transport via PEP:Pyr PTS, periplasmatic, no gene assigned.
- D-gluconate [extracellular space] ⇌ D-gluconate [periplasm]. D-gluconate diffusion extracellular to periplasm, no gene assigned.
- D-glucose [extracellular space] ⇌ D-glucose [periplasm]. D-glucose diffusion extracellular to periplasm, no gene assigned.
- D-glucose [periplasm] + Phosphoenolpyruvate [cytosol] → D-Glucose 6-phosphate [cytosol] + Pyruvate [cytosol]. D-glucose transport via PEP:Pyr PTS, periplasmatic, no gene assigned.
- L-glutamate [extracellular space] ⇌ L-glutamate [periplasm]. L-glutamate diffusion extracellular to periplasm, no gene assigned.
- L-glutamate [periplasm] + H+ [periplasm] ⇌ L-glutamate [cytosol] + H+ [cytosol]. L-glutamate transport via proton symport, reversible, periplasmatic, no gene assigned.
- L-glutamate [periplasm] + Sodium [periplasm] ⇌ L-glutamate [cytosol] + Sodium [cytosol]. Na+/glutamate symport (reversible), periplasmatic, no gene assigned.
- Glycyl-L-asparagine [extracellular space] ⇌ Glycyl-L-asparagine [periplasm]. Glycyl-L-asparagine diffusion extracellular to periplasm, no gene assigned.
- ATP [cytosol] + Glycyl-L-asparagine [periplasm] + H2O [cytosol] → ADP [cytosol] + Glycyl-L-asparagine [cytosol] + H+ [cytosol] + phosphate [cytosol]. Glycyl-L-asparagine transport via ABC system, periplasmatic, no gene assigned.
- Glycyl-L-aspartate [extracellular space] ⇌ Glycyl-L-aspartate [periplasm]. Glycyl-L-aspartate diffusion extracellular to periplasm, no gene assigned.
- ATP [cytosol] + Glycyl-L-aspartate [periplasm] + H2O [cytosol] → ADP [cytosol] + Glycyl-L-aspartate [cytosol] + H+ [cytosol] + phosphate [cytosol]. Glycyl-L-aspartate transport via ABC system, periplasmatic, no gene assigned.
- Gly-Cys [extracellular space] ⇌ Gly-Cys [periplasm]. Gly-Cys diffusion extracellular to periplasm, no gene assigned.
- ATP [cytosol] + Gly-Cys [periplasm] + H2O [cytosol] → ADP [cytosol] + Gly-Cys [cytosol] + H+ [cytosol] + phosphate [cytosol]. Gly-Cys ABC transporter, periplasmatic, no gene assigned.
- Glycyl-L-glutamine [extracellular space] ⇌ Glycyl-L-glutamine [periplasm]. Glycyl-L-glutamine diffusion extracellular to periplasm, no gene assigned.
- ATP [cytosol] + Glycyl-L-glutamine [periplasm] + H2O [cytosol] → ADP [cytosol] + Glycyl-L-glutamine [cytosol] + H+ [cytosol] + phosphate [cytosol]. Glycyl-L-glutamine transport via ABC system, periplasmatic, no gene assigned.
- Glycyl-L-glutamate [extracellular space] ⇌ Glycyl-L-glutamate [periplasm]. Glycyl-L-glutamate diffusion extracellular to periplasm, no gene assigned.
- ATP [cytosol] + Glycyl-L-glutamate [periplasm] + H2O [cytosol] → ADP [cytosol] + Glycyl-L-glutamate [cytosol] + H+ [cytosol] + phosphate [cytosol]. Glycyl-L-glutamate transport via ABC system, periplasmatic, no gene assigned.
- Glycylleucine [extracellular space] ⇌ Glycylleucine [periplasm]. Glycylleucine diffusion extracellular to periplasm, no gene assigned.
- Glycylleucine [periplasm] + H+ [periplasm] → Glycylleucine [cytosol] + H+ [cytosol]. Transport of Glycylleucine by the Apical Pept1 Amino Acid Transporters, periplasmatic, no gene assigned.
- Glycyl-L-methionine [extracellular space] ⇌ Glycyl-L-methionine [periplasm]. Glycyl-L-methionine diffusion extracellular to periplasm, no gene assigned.
- ATP [cytosol] + Glycyl-L-methionine [periplasm] + H2O [cytosol] → ADP [cytosol] + Glycyl-L-methionine [cytosol] + H+ [cytosol] + phosphate [cytosol]. Glycyl-L-methionine transport via ABC system, periplasmatic, no gene assigned.
- Glycylphenylalanine [extracellular space] ⇌ Glycylphenylalanine [periplasm]. Glycylphenylalanine diffusion extracellular to periplasm, no gene assigned.
- ATP [cytosol] + Glycylphenylalanine [periplasm] + H2O [cytosol] → ADP [cytosol] + Glycylphenylalanine [cytosol] + H+ [cytosol] + phosphate [cytosol]. Glycyl-L-phenylalanine transport via ABC system, periplasmatic, no gene assigned.
- Glycylproline [extracellular space] ⇌ Glycylproline [periplasm]. Glycylproline diffusion extracellular to periplasm, no gene assigned.
- ATP [cytosol] + Glycylproline [periplasm] + H2O [cytosol] → ADP [cytosol] + Glycylproline [cytosol] + H+ [cytosol] + phosphate [cytosol]. Glycyl-L-proline transport via ABC system, periplasmatic, no gene assigned.
- Glycyl-L-tyrosine [extracellular space] ⇌ Glycyl-L-tyrosine [periplasm]. Glycyl-L-tyrosine diffusion extracellular to periplasm, no gene assigned.
- ATP [cytosol] + Glycyl-L-tyrosine [periplasm] + H2O [cytosol] → ADP [cytosol] + Glycyl-L-tyrosine [cytosol] + H+ [cytosol] + phosphate [cytosol]. Glycyl-L-tyrosine transport via ABC system, periplasmatic, no gene assigned.
- Glycine [extracellular space] ⇌ Glycine [periplasm]. Glycine diffusion extracellular to periplasm, no gene assigned.
- Glycine [periplasm] + H+ [periplasm] ⇌ Glycine [cytosol] + H+ [cytosol]. Glycine Reversible Transport via Proton Symport, periplasmatic, no gene assigned.
- H2O [extracellular space] ⇌ H2O [periplasm]. Water diffusion extracellular to periplasm, no gene assigned.
- H2O [periplasm] ⇌ H2O [cytosol]. H2O Transport via Diffusion, periplasmatic, no gene assigned.
- Hydrogen sulfide [extracellular space] ⇌ Hydrogen sulfide [periplasm]. Hydrogen sulfide diffusion extracellular to periplasm, no gene assigned.